# Cardiolipin Biosynthesis CL(i-13:0/a-13:0/i-14:0/a-15:0) (SMP0055409, PW056326)

Organism: Homo sapiens
Category: Disease

## Summary
Cardiolipin (CL) is an important component of the inner mitochondrial membrane where it constitutes about 20% of the total lipid composition. It is essential for the optimal function of numerous enzymes that are involved in mitochondrial energy metabolism. (Wikipedia) Cardiolipin biosynthesis occurs mainly in the mitochondria, but there also exists an alternative synthesis route for CDP-diacylglycerol that takes place in the endoplasmic reticulum. This second route may supplement this pathway. All membrane-localized enzymes are coloured dark green in the image. First, dihydroxyacetone phosphate (or glycerone phosphate) from glycolysis is used by the cytosolic enzyme glycerol-3-phosphate dehydrogenase [NAD(+)] to synthesize sn-glycerol 3-phosphate. Second, the mitochondrial outer membrane enzyme glycerol-3-phosphate acyltransferase esterifies an acyl-group to the sn-1 position of sn-glycerol 3-phosphate to form 1-acyl-sn-glycerol 3-phosphate (lysophosphatidic acid or LPA). Third, the enzyme 1-acyl-sn-glycerol-3-phosphate acyltransferase converts LPA into phosphatidic acid (PA or 1,2-diacyl-sn-glycerol 3-phosphate) by esterifying an acyl-group to the sn-2 position of the glycerol backbone. PA is then transferred to the inner mitochondrial membrane to continue cardiolipin synthesis. Fourth, magnesium-dependent phosphatidate cytidylyltransferase catalyzes the conversion of PA into CDP-diacylglycerol. Fifth, CDP-diacylglycerol--glycerol-3-phosphate 3-phosphatidyltransferase synthesizes phosphatidylglycerophosphate (PGP). Sixth, phosphatidylglycerophosphatase and protein-tyrosine phosphatase dephosphorylates PGP to form phosphatidylglycerol (PG). Last, cardiolipin synthase catalyzes the synthesis of cardiolipin by transferring a phosphatidyl group from a second CDP-diacylglycerol to PG. It requires a divalent metal cation cofactor. Newly synthesized cardiolipins undergo remodeling, a process carried out by the enzyme tafazzin. A mutated tafazzin gene disrupts this post-synthetic remodeling and causes Barth syndrome (BTHS), an X-linked human disease (PMID: 16973164). BTHS patients seem to lack acyl specificity and consequently, many potential cardiolipin species can exist (PMID: 16226238).

## Reactions
1. NADH + Dihydroxyacetone phosphate + Hydrogen Ion => NAD + Glycerol 3-phosphate; enzyme: Glycerol-3-phosphate dehydrogenase [NAD(+)], cytoplasmic (GPD1)
2. Isotridecanoyl-CoA + Glycerol 3-phosphate => Coenzyme A + LPA(i-13:0/0:0); enzyme: Glycerol-3-phosphate acyltransferase 1, mitochondrial (GPAM)
3. Anteisotridecanoyl-CoA + LPA(i-13:0/0:0) => Coenzyme A + PA(i-13:0/a-13:0); enzyme: 1-acyl-sn-glycerol-3-phosphate acyltransferase epsilon (AGPAT5)
4. Cytidine triphosphate + PA(i-13:0/a-13:0) => CDP-DG(i-13:0/a-13:0) + Pyrophosphate; enzyme: Phosphatidate cytidylyltransferase 2 (CDS2); EC 2.7.7.41
5. CDP-DG(i-13:0/a-13:0) + Glycerol 3-phosphate => Cytidine monophosphate + PGP(i-13:0/a-13:0); enzyme: CDP-diacylglycerol--glycerol-3-phosphate 3-phosphatidyltransferase, mitochondrial (PGS1); EC 2.7.8.5
6. PGP(i-13:0/a-13:0) + Water => PG(i-13:0/a-13:0) + Phosphate; enzyme: Phosphatidylglycerophosphatase and protein-tyrosine phosphatase 1 (PTPMT1)
7. CDP-DG(i-14:0/a-15:0) + PG(i-13:0/a-13:0) => Cytidine monophosphate + CL(i-13:0/a-13:0/i-14:0/a-15:0); enzyme: Cardiolipin synthase (CRLS1)

## Linked pathways
Glycolysis via Dihydroxyacetone phosphate

## Proteins
Phosphatidate cytidylyltransferase 2 (CDS2, O95674); Cardiolipin synthase (CRLS1, Q9UJA2); CDP-diacylglycerol--glycerol-3-phosphate 3-phosphatidyltransferase, mitochondrial (PGS1, Q32NB8); Glycerol-3-phosphate acyltransferase 1, mitochondrial (GPAM, Q9HCL2); Glycerol-3-phosphate dehydrogenase [NAD(+)], cytoplasmic (GPD1, P21695); Phosphatidylglycerophosphatase and protein-tyrosine phosphatase 1 (PTPMT1, Q8WUK0); 1-acyl-sn-glycerol-3-phosphate acyltransferase epsilon (AGPAT5, Q9NUQ2)

## Metabolites
Anteisotridecanoyl-CoA; CDP-DG(i-13:0/a-13:0); CDP-DG(i-14:0/a-15:0); CL(i-13:0/a-13:0/i-14:0/a-15:0); Coenzyme A; Cytidine monophosphate; Cytidine triphosphate; Dihydroxyacetone phosphate; Glycerol 3-phosphate; Hydrogen Ion; Isotridecanoyl-CoA; LPA(i-13:0/0:0); NAD; NADH; PA(i-13:0/a-13:0); PG(i-13:0/a-13:0); PGP(i-13:0/a-13:0); Phosphate; Pyrophosphate; Water

## References
PMID 16678169, PMID 21173190, PMID 22409430, PMID 18238778, PMID 16460752, PMID 24549054, PMID 7772607, PMID 14702039, PMID 17974005